Cardiolipin Biosynthesis CL(18:4(6Z,9Z,12Z,15Z)/18:4(6Z,9Z,12Z,15Z)/20:4(5Z,8Z,11Z,14Z)/20:3(11Z,14Z,17Z)) (SMP0660740)

Organism: Rattus norvegicus
Category: Metabolite Pathway / Metabolic

Summary:
Cardiolipin (CL) is an important component of the inner mitochondrial membrane where it constitutes about 20% of the total lipid composition. It is essential for the optimal function of numerous enzymes that are involved in mitochondrial energy metabolism (Wikipedia). Cardiolipin biosynthesis occurs mainly in the mitochondria, but there also exists an alternative synthesis route for CDP-diacylglycerol that takes place in the endoplasmic reticulum. This second route may supplement this pathway. All membrane-localized enzymes are coloured dark green in the image. First, dihydroxyacetone phosphate (or glycerone phosphate) from glycolysis is used by the cytosolic enzyme glycerol-3-phosphate dehydrogenase [NAD(+)] to synthesize sn-glycerol 3-phosphate. Second, the mitochondrial outer membrane enzyme glycerol-3-phosphate acyltransferase esterifies an acyl-group to the sn-1 position of sn-glycerol 3-phosphate to form 1-acyl-sn-glycerol 3-phosphate (lysophosphatidic acid or LPA). Third, the enzyme 1-acyl-sn-glycerol-3-phosphate acyltransferase converts LPA into phosphatidic acid (PA or 1,2-diacyl-sn-glycerol 3-phosphate) by esterifying an acyl-group to the sn-2 position of the glycerol backbone. PA is then transferred to the inner mitochondrial membrane to continue cardiolipin synthesis. Fourth, magnesium-dependent phosphatidate cytidylyltransferase catalyzes the conversion of PA into CDP-diacylglycerol. Fifth, CDP-diacylglycerol--glycerol-3-phosphate 3-phosphatidyltransferase synthesizes phosphatidylglycerophosphate (PGP). Sixth, phosphatidylglycerophosphatase and protein-tyrosine phosphatase dephosphorylates PGP to form phosphatidylglycerol (PG). Last, cardiolipin synthase catalyzes the synthesis of cardiolipin by transferring a phosphatidyl group from a second CDP-diacylglycerol to PG. It requires a divalent metal cation cofactor.

References:
PMID 15057822, PMID 22673903, PMID 15489334, PMID 15632090